One subsystem of Psychrobacter_sp__S38_bc33__testmultiplegenomes_RAST_fbamodel_SEED_model (TheMEMOLab/SalmonMicrobialGenomeAtlas_SMGA), a genome-scale metabolic model of Psychrobacter sp.: 4 reactions and 10 genes.
The model file names no subsystems; reactions are grouped by the subsystem or pathway that their identifiers have in BiGG, VMH, KEGG or MetaCyc, so a group may be only a fragment of its pathway.

1. 3 Oxopropanoate NAD plus oxidoreductase decarboxylating CoA acetylating, EC 1.2.1.18, 1.2.1.27
   NAD + CoA + 3-Oxopropanoate <=> NADH + CO2 + Acetyl-CoA  (cytosol_0)
   Genes: Psychrobacter_sp._S38_bc33__testmultiplegenomes.RAST.CDS.340 or Psychrobacter_sp._S38_bc33__testmultiplegenomes.RAST.CDS.2796

2. L aspartate 1 carboxy lyase beta alanine forming, EC 4.1.1.11, 4.1.1.15
   L-Aspartate + H+ => CO2 + beta-Alanine  (cytosol_0)
   Genes: Psychrobacter_sp._S38_bc33__testmultiplegenomes.RAST.CDS.1302

3. 3 aminopropanal NAD plus oxidoreductase, EC 1.2.1.-, 1.2.1.19, 1.2.1.3
   NADH + 2 H+ + beta-Alanine <=> H2O + NAD + 3-Aminopropanal  (cytosol_0)
   Genes: Psychrobacter_sp._S38_bc33__testmultiplegenomes.RAST.CDS.2503 or Psychrobacter_sp._S38_bc33__testmultiplegenomes.RAST.CDS.2402 or Psychrobacter_sp._S38_bc33__testmultiplegenomes.RAST.CDS.430 or Psychrobacter_sp._S38_bc33__testmultiplegenomes.RAST.CDS.2810 or Psychrobacter_sp._S38_bc33__testmultiplegenomes.RAST.CDS.2935 or Psychrobacter_sp._S38_bc33__testmultiplegenomes.RAST.CDS.2139

4. Pantoate beta alanine ligase AMP forming, EC 6.3.2.1
   ATP + beta-Alanine + Pantoate => PPi + AMP + 2 H+ + PAN  (cytosol_0)
   Genes: Psychrobacter_sp._S38_bc33__testmultiplegenomes.RAST.CDS.1239

Genes: Psychrobacter_sp._S38_bc33__testmultiplegenomes.RAST.CDS.340, Psychrobacter_sp._S38_bc33__testmultiplegenomes.RAST.CDS.2796, Psychrobacter_sp._S38_bc33__testmultiplegenomes.RAST.CDS.1302, Psychrobacter_sp._S38_bc33__testmultiplegenomes.RAST.CDS.2503, Psychrobacter_sp._S38_bc33__testmultiplegenomes.RAST.CDS.2402, Psychrobacter_sp._S38_bc33__testmultiplegenomes.RAST.CDS.430, Psychrobacter_sp._S38_bc33__testmultiplegenomes.RAST.CDS.2810, Psychrobacter_sp._S38_bc33__testmultiplegenomes.RAST.CDS.2935, Psychrobacter_sp._S38_bc33__testmultiplegenomes.RAST.CDS.2139, Psychrobacter_sp._S38_bc33__testmultiplegenomes.RAST.CDS.1239

Subsystem: beta-Alanine metabolism